Fatty acid activation in an organism or community that the file does not name
Subsystem of Bdivergens1802A (maureencarey/paradigm), a genome-scale metabolic model of an organism or community that the file does not name. It holds 8 reactions and 3 genes.
The model file names no subsystems; reactions are grouped by the subsystem or pathway that their identifiers have in BiGG, VMH, KEGG or MetaCyc, so a group may be only a fragment of its pathway.

- ATP + CoA + Octadecanoate (n-C18:0) => AMP + Diphosphate + Stearoyl-CoA (n-C18:0CoA) in the cytosol. Fatty acid  CoA ligase  octadecanoate (EC 6.2.1.3), encoded by Bdiv_036170c-t42_1-p1.
- ATP + CoA + Linoleic acid (all cis C18:2) n-6 => AMP + Linoleic coenzyme A + Diphosphate in the cytosol. Linoleic acid:CoA ligase (AMP-forming) (EC 6.2.1.3), encoded by Bdiv_013440-t42_1-p1 or Bdiv_036170c-t42_1-p1.
- ATP + CoA + Octanoate (n-C8:0) => AMP + Octanoyl-CoA (n-C8:0CoA) + Diphosphate in the cytosol. Fatty-acid--CoA ligase (octanoate) (EC 6.2.1.3), encoded by Bdiv_016930-t42_1-p1.
- ATP + CoA + Hexadecenoate (n-C16:1) => AMP + Hexadecenoyl-CoA (n-C16:1CoA) + Diphosphate in the cytosol. Fatty acid  CoA ligase  hexadecenoate, encoded by Bdiv_013440-t42_1-p1 or Bdiv_016930-t42_1-p1 or Bdiv_036170c-t42_1-p1.
- ATP + CoA + Gamma-linolenic acid => AMP + Gamma-linolenoyl-CoA + Diphosphate in the cytosol. Gamma-Linolenic acid:CoA ligase (AMP-forming), encoded by Bdiv_013440-t42_1-p1 or Bdiv_036170c-t42_1-p1.
- ATP + CoA + Hexadecanoate (n-C16:0) => AMP + Palmitoyl-CoA (n-C16:0CoA) + Diphosphate in the cytosol. Fatty acid  CoA ligase  hexadecanoate (EC 6.2.1.3), encoded by Bdiv_013440-t42_1-p1 or Bdiv_016930-t42_1-p1 or Bdiv_036170c-t42_1-p1.
- ATP + CoA + Octadecenoate (n-C18:1) => AMP + Octadecenoyl-CoA (n-C18:1CoA) + Diphosphate in the cytosol. Fatty acid  CoA ligase  octadecenoate, encoded by Bdiv_013440-t42_1-p1 or Bdiv_016930-t42_1-p1 or Bdiv_036170c-t42_1-p1.
- ATP + CoA + Alpha-Linolenic acid, C18:3, n-3 => AMP + Alpha-Linolenoyl-CoA + Diphosphate in the cytosol. Alpha-Linolenic acid:CoA ligase (AMP-forming) (EC 6.2.1.3), encoded by Bdiv_013440-t42_1-p1 or Bdiv_036170c-t42_1-p1.